Ribosome - Chlamydia psittaci RD1
KEGG pathway chr03010
Organism: Chlamydia psittaci RD1 (Prokaryotes > Bacteria > Chlamydiota > Chlamydia)
Genes are placed on KEGG's reference pathway by orthology. The organism may not use every step.
Class: Genetic Information Processing > Translation

[Genes]
  rpsA (Cpsi_4591): 30s ribosomal protein S1 [K02945]
  rpsB (Cpsi_0571): putative 30s ribosomal protein s2 [K02967]
  rpsC (Cpsi_1101): 30S ribosomal protein s3 [K02982]
  Cpsi_0171: putative 30s ribosomal protein s4 [K02986]
  rpsE (Cpsi_1201): putative 30S ribosomal protein s5 [K02988]
  rpsF (Cpsi_8021): putative 30S ribosomal protein S6 [K02990]
  rpsG (Cpsi_2031): 30s ribosomal protein s7 [K02992]
  rpsH (Cpsi_1171): putative 30S ribosomal protein s8 [K02994]
  rpsI (Cpsi_5261): 30s ribosomal protein s9 [K02996]
  rpsJ (Cpsi_2051): 30S ribosomal protein s10 [K02946]
  rpsK (Cpsi_1241): putative 30s ribosomal protein s11 [K02948]
  Cpsi_2021: putative 30S ribosomal protein s12 [K02950]
  rpsM (Cpsi_1231): putative 30s ribosomal protein s13 [K02952]
  rpsN (Cpsi_8181): 30S ribosomal protein S14 [K02954]
  rpsO (Cpsi_7471): 30S ribosomal protein S15 [K02956]
  rpsP (Cpsi_6411): 30s ribosomal protein s16 [K02959]
  rpsQ (Cpsi_1131): putative 30S ribosomal protein s17 [K02961]
  rpsR (Cpsi_8011): 30S ribosomal protein S18 [K02963]
  rpsS (Cpsi_1081): putative 30S ribosomal protein s19 [K02965]
  rpsT (Cpsi_9891): 30s ribosomal protein S20 [K02968]
  rpsU (Cpsi_3241): 30s ribosomal protein s21 [K02970]
  rplA (Cpsi_6781): putative 50S ribosomal protein L1 [K02863]
  rplB (Cpsi_1071): putative 50S ribosomal protein l2 [K02886]
  rplC (Cpsi_1041): putative 50s ribosomal protein [K02906]
  rplD (Cpsi_1051): putative 50S ribosomal protein l4 [K02926]
  rplE (Cpsi_1161): putative 50S ribosomal protein l5 [K02931]
  rplF (Cpsi_1181): putative 50S ribosomal protein l6 [K02933]
  rplL (Cpsi_6761): putative 50S ribosomal protein L7/L12 [K02935]
  rplI (Cpsi_8001): 50S ribosomal protein L9 [K02939]
  rplJ (Cpsi_6771): putative 50S ribosomal protein L10 [K02864]
  rplK (Cpsi_6791): putative 50S ribosomal protein L11 [K02867]
  rplM (Cpsi_5251): 50s ribosomal protein l13 [K02871]
  rplN (Cpsi_1141): putative 50S ribosomal protein l14 [K02874]
  rplO (Cpsi_1211): putative 50S ribosomal protein l15 [K02876]
  rplP (Cpsi_1111): putative 50S ribosomal protein l16 [K02878]
  rplQ (Cpsi_1261): putative 50s ribosomal protein l17 [K02879]
  rplR (Cpsi_1191): putative 50s ribosomal protein l18 [K02881]
  rplS (Cpsi_6391): 50S ribosomal protein L19 [K02884]
  rplT (Cpsi_7561): 50S ribosomal protein L20 [K02887]
  rplU (Cpsi_2091): putative 50s ribosomal protein l21 [K02888]
  rplV (Cpsi_1091): putative 50S ribosomal protein l22 [K02890]
  rplW (Cpsi_1061): putative 50S ribosomal protein l23 [K02892]
  rplX (Cpsi_1151): putative 50S ribosomal protein l24 [K02895]
  rplY (Cpsi_8041): putative 50S ribosomal protein L25 [K02897]
  epmA (Cpsi_2101): 50s ribosomal protein l27 [K02899]
  rpmB (Cpsi_4471): 50s ribosomal protein l28 [K02902]
  rpmC (Cpsi_1121): 50s ribosomal protein l29 [K02904]
  rpmE (Cpsi_6451): 50S ribosomal protein L31 type B [K02909]
  rpmF (Cpsi_7931): 50S ribosomal protein L32 [K02911]
  rpmG (Cpsi_5211): 50s ribosomal protein l33 [K02913]
  rpmI (Cpsi_7571): 50S ribosomal protein L35 [K02916]
  rpmJ (Cpsi_8191): ribosomal protein L36 [K02919]
  Cpsi_8682: Cpsi_8682 [K01985]
